Path2Models BMID000000142307: Limonene and pinene degradation
Organism: Bacillus licheniformis (strain DSM 13 / ATCC 14580)
5 reactions and 8 genes.
The model assigns no subsystems; reactions are grouped by the KEGG pathway of their KEGG reaction, so a group may be only a fragment of its pathway. Arrows are two-way because the pipeline did not curate directions.

1. alpha-Pinene dehydrogenase (MNXR60106_i), EC 1.14.-.-
   H2O + Myrtenol + an oxidized electron acceptor <=> AH2 + dioxygen + alpha-pinene  (intracellular)
   Genes: BLi00706 or BLi02822 or BLi03567
   KEGG R06401

2. alpha-Pinene monooxygenase (MNXR60109_i), EC 1.14.-.-
   H2O + pinocarveol <=> 2 H(+) + dioxygen + alpha-pinene + 2 e(-)  (intracellular)
   Genes: BLi00706 or BLi02822 or BLi03567
   KEGG R06404

3. Aldehyde:NAD+ oxidoreductase (MNXR4546_i), EC 1.2.1.3
   H2O + perillyl aldehyde + NAD(+) <=> 2 H(+) + NADH(2-) + perillate  (intracellular)
   Genes: BLi00285 or BLi00757 or BLi04011
   KEGG R06366

4. 2,6-Dimethyl-5-methylene-3-oxo-heptanoyl-CoA C-acetyltransferase (MNXR60115_i), EC 2.3.1.-
   CoA + 2,6-Dimethyl-5-methylene-3-oxo-heptanoyl-CoA <=> propionyl-CoA(4-) + 3-Isopropylbut-3-enoyl-CoA  (intracellular)
   Genes: BLi01038
   KEGG R06414

5. 2-hydroxy-4-isopropenylcyclohexane-1-carboxyl-CoA hydro-lyase (MNXR42156_i), EC 4.2.1.-
   H2O + Perillyl-CoA <=> 2-Hydroxy-4-isopropenylcyclohexane-1-carboxyl-CoA  (intracellular)
   Genes: BLi02205
   KEGG R06369